One subsystem of ecModel (SysBioChalmers/EnzymeConstrained_humanModels), a genome-scale metabolic model of Homo sapiens: 311 reactions and 12 genes (part 2 of 2).

157. (No10)
   2.8637e-08 prot_Q9H845 [extracellular] + pmet_HMR_3416 [mitochondria] => 11 acetyl-CoA [mitochondria] + 9 FADH2 [mitochondria] + 10 H+ [mitochondria] + 10 NADH [mitochondria]
   Genes: ACAD9

158. (arm)
   (7Z,10Z,13Z,16Z)-docosatetraenoyl-CoA + 10 CoA + 6 FAD + 10 H2O + 10 NAD+ => pmet_HMR_3421  (mitochondria)
   Genes: ACAA1 or HSD17B10 or ACADVL or HADHA or ACADM or ECHS1 or HADHB or HADH or ACAA2 or ACAD9

159. (No1)
   1.8769e-05 prot_P09110 [extracellular] + pmet_HMR_3421 [mitochondria] => 11 acetyl-CoA [mitochondria] + 6 FADH2 [mitochondria] + 10 H+ [mitochondria] + 10 NADH [mitochondria]
   Genes: ACAA1

160. (No2)
   1.5288e-06 prot_Q99714 [extracellular] + pmet_HMR_3421 [mitochondria] => 11 acetyl-CoA [mitochondria] + 6 FADH2 [mitochondria] + 10 H+ [mitochondria] + 10 NADH [mitochondria]
   Genes: HSD17B10

161. (No3)
   6.825e-06 prot_P49748 [extracellular] + pmet_HMR_3421 [mitochondria] => 11 acetyl-CoA [mitochondria] + 6 FADH2 [mitochondria] + 10 H+ [mitochondria] + 10 NADH [mitochondria]
   Genes: ACADVL

162. (No4)
   2.3837e-06 prot_P40939 [extracellular] + pmet_HMR_3421 [mitochondria] => 11 acetyl-CoA [mitochondria] + 6 FADH2 [mitochondria] + 10 H+ [mitochondria] + 10 NADH [mitochondria]
   Genes: HADHA

163. (No5)
   1.4468e-05 prot_P11310 [extracellular] + pmet_HMR_3421 [mitochondria] => 11 acetyl-CoA [mitochondria] + 6 FADH2 [mitochondria] + 10 H+ [mitochondria] + 10 NADH [mitochondria]
   Genes: ACADM

164. (No6)
   4.9017e-08 prot_P30084 [extracellular] + pmet_HMR_3421 [mitochondria] => 11 acetyl-CoA [mitochondria] + 6 FADH2 [mitochondria] + 10 H+ [mitochondria] + 10 NADH [mitochondria]
   Genes: ECHS1

165. (No7)
   1.8769e-05 prot_P55084 [extracellular] + pmet_HMR_3421 [mitochondria] => 11 acetyl-CoA [mitochondria] + 6 FADH2 [mitochondria] + 10 H+ [mitochondria] + 10 NADH [mitochondria]
   Genes: HADHB

166. (No8)
   1.5288e-06 prot_Q16836 [extracellular] + pmet_HMR_3421 [mitochondria] => 11 acetyl-CoA [mitochondria] + 6 FADH2 [mitochondria] + 10 H+ [mitochondria] + 10 NADH [mitochondria]
   Genes: HADH

167. (No9)
   1.8769e-05 prot_P42765 [extracellular] + pmet_HMR_3421 [mitochondria] => 11 acetyl-CoA [mitochondria] + 6 FADH2 [mitochondria] + 10 H+ [mitochondria] + 10 NADH [mitochondria]
   Genes: ACAA2

168. (No10)
   2.8637e-08 prot_Q9H845 [extracellular] + pmet_HMR_3421 [mitochondria] => 11 acetyl-CoA [mitochondria] + 6 FADH2 [mitochondria] + 10 H+ [mitochondria] + 10 NADH [mitochondria]
   Genes: ACAD9

169. (arm)
   (4Z,7Z,10Z,13Z,16Z)-docosapentaenoyl-CoA + 10 CoA + 5 FAD + 10 H2O + 10 NAD+ => pmet_HMR_3422  (mitochondria)
   Genes: ACAA1 or HSD17B10 or ACADVL or HADHA or ACADM or ECHS1 or HADHB or HADH or ACAA2 or ACAD9

170. (No1)
   1.8769e-05 prot_P09110 [extracellular] + pmet_HMR_3422 [mitochondria] => 11 acetyl-CoA [mitochondria] + 5 FADH2 [mitochondria] + 10 H+ [mitochondria] + 10 NADH [mitochondria]
   Genes: ACAA1

171. (No2)
   1.5288e-06 prot_Q99714 [extracellular] + pmet_HMR_3422 [mitochondria] => 11 acetyl-CoA [mitochondria] + 5 FADH2 [mitochondria] + 10 H+ [mitochondria] + 10 NADH [mitochondria]
   Genes: HSD17B10

172. (No3)
   6.825e-06 prot_P49748 [extracellular] + pmet_HMR_3422 [mitochondria] => 11 acetyl-CoA [mitochondria] + 5 FADH2 [mitochondria] + 10 H+ [mitochondria] + 10 NADH [mitochondria]
   Genes: ACADVL

173. (No4)
   2.3837e-06 prot_P40939 [extracellular] + pmet_HMR_3422 [mitochondria] => 11 acetyl-CoA [mitochondria] + 5 FADH2 [mitochondria] + 10 H+ [mitochondria] + 10 NADH [mitochondria]
   Genes: HADHA

174. (No5)
   1.4468e-05 prot_P11310 [extracellular] + pmet_HMR_3422 [mitochondria] => 11 acetyl-CoA [mitochondria] + 5 FADH2 [mitochondria] + 10 H+ [mitochondria] + 10 NADH [mitochondria]
   Genes: ACADM

175. (No6)
   4.9017e-08 prot_P30084 [extracellular] + pmet_HMR_3422 [mitochondria] => 11 acetyl-CoA [mitochondria] + 5 FADH2 [mitochondria] + 10 H+ [mitochondria] + 10 NADH [mitochondria]
   Genes: ECHS1

176. (No7)
   1.8769e-05 prot_P55084 [extracellular] + pmet_HMR_3422 [mitochondria] => 11 acetyl-CoA [mitochondria] + 5 FADH2 [mitochondria] + 10 H+ [mitochondria] + 10 NADH [mitochondria]
   Genes: HADHB

177. (No8)
   1.5288e-06 prot_Q16836 [extracellular] + pmet_HMR_3422 [mitochondria] => 11 acetyl-CoA [mitochondria] + 5 FADH2 [mitochondria] + 10 H+ [mitochondria] + 10 NADH [mitochondria]
   Genes: HADH

178. (No9)
   1.8769e-05 prot_P42765 [extracellular] + pmet_HMR_3422 [mitochondria] => 11 acetyl-CoA [mitochondria] + 5 FADH2 [mitochondria] + 10 H+ [mitochondria] + 10 NADH [mitochondria]
   Genes: ACAA2

179. (No10)
   2.8637e-08 prot_Q9H845 [extracellular] + pmet_HMR_3422 [mitochondria] => 11 acetyl-CoA [mitochondria] + 5 FADH2 [mitochondria] + 10 H+ [mitochondria] + 10 NADH [mitochondria]
   Genes: ACAD9

180. (arm)
   (11Z,14Z)-eicosadienoyl-CoA + 9 CoA + 7 FAD + 9 H2O + 9 NAD+ => pmet_HMR_3423  (mitochondria)
   Genes: ACAA1 or HSD17B10 or ACADVL or HADHA or ACADM or ECHS1 or HADHB or HADH or ACAA2 or ACAD9

181. (No1)
   1.8769e-05 prot_P09110 [extracellular] + pmet_HMR_3423 [mitochondria] => 10 acetyl-CoA [mitochondria] + 7 FADH2 [mitochondria] + 9 H+ [mitochondria] + 9 NADH [mitochondria]
   Genes: ACAA1

182. (No2)
   1.3759e-06 prot_Q99714 [extracellular] + pmet_HMR_3423 [mitochondria] => 10 acetyl-CoA [mitochondria] + 7 FADH2 [mitochondria] + 9 H+ [mitochondria] + 9 NADH [mitochondria]
   Genes: HSD17B10

183. (No3)
   6.825e-06 prot_P49748 [extracellular] + pmet_HMR_3423 [mitochondria] => 10 acetyl-CoA [mitochondria] + 7 FADH2 [mitochondria] + 9 H+ [mitochondria] + 9 NADH [mitochondria]
   Genes: ACADVL

184. (No4)
   2.3837e-06 prot_P40939 [extracellular] + pmet_HMR_3423 [mitochondria] => 10 acetyl-CoA [mitochondria] + 7 FADH2 [mitochondria] + 9 H+ [mitochondria] + 9 NADH [mitochondria]
   Genes: HADHA

185. (No5)
   1.4468e-05 prot_P11310 [extracellular] + pmet_HMR_3423 [mitochondria] => 10 acetyl-CoA [mitochondria] + 7 FADH2 [mitochondria] + 9 H+ [mitochondria] + 9 NADH [mitochondria]
   Genes: ACADM

186. (No6)
   4.9017e-08 prot_P30084 [extracellular] + pmet_HMR_3423 [mitochondria] => 10 acetyl-CoA [mitochondria] + 7 FADH2 [mitochondria] + 9 H+ [mitochondria] + 9 NADH [mitochondria]
   Genes: ECHS1

187. (No7)
   1.8769e-05 prot_P55084 [extracellular] + pmet_HMR_3423 [mitochondria] => 10 acetyl-CoA [mitochondria] + 7 FADH2 [mitochondria] + 9 H+ [mitochondria] + 9 NADH [mitochondria]
   Genes: HADHB

188. (No8)
   1.3759e-06 prot_Q16836 [extracellular] + pmet_HMR_3423 [mitochondria] => 10 acetyl-CoA [mitochondria] + 7 FADH2 [mitochondria] + 9 H+ [mitochondria] + 9 NADH [mitochondria]
   Genes: HADH

189. (No9)
   1.8769e-05 prot_P42765 [extracellular] + pmet_HMR_3423 [mitochondria] => 10 acetyl-CoA [mitochondria] + 7 FADH2 [mitochondria] + 9 H+ [mitochondria] + 9 NADH [mitochondria]
   Genes: ACAA2

190. (No10)
   2.8637e-08 prot_Q9H845 [extracellular] + pmet_HMR_3423 [mitochondria] => 10 acetyl-CoA [mitochondria] + 7 FADH2 [mitochondria] + 9 H+ [mitochondria] + 9 NADH [mitochondria]
   Genes: ACAD9

191. (arm)
   (13Z,16Z)-docosadienoyl-CoA + 10 CoA + 8 FAD + 10 H2O + 10 NAD+ => pmet_HMR_3424  (mitochondria)
   Genes: ACAA1 or HSD17B10 or ACADVL or HADHA or ACADM or ECHS1 or HADHB or HADH or ACAA2 or ACAD9

192. (No1)
   1.8769e-05 prot_P09110 [extracellular] + pmet_HMR_3424 [mitochondria] => 11 acetyl-CoA [mitochondria] + 8 FADH2 [mitochondria] + 10 H+ [mitochondria] + 10 NADH [mitochondria]
   Genes: ACAA1

193. (No2)
   1.5288e-06 prot_Q99714 [extracellular] + pmet_HMR_3424 [mitochondria] => 11 acetyl-CoA [mitochondria] + 8 FADH2 [mitochondria] + 10 H+ [mitochondria] + 10 NADH [mitochondria]
   Genes: HSD17B10

194. (No3)
   6.825e-06 prot_P49748 [extracellular] + pmet_HMR_3424 [mitochondria] => 11 acetyl-CoA [mitochondria] + 8 FADH2 [mitochondria] + 10 H+ [mitochondria] + 10 NADH [mitochondria]
   Genes: ACADVL

195. (No4)
   2.3837e-06 prot_P40939 [extracellular] + pmet_HMR_3424 [mitochondria] => 11 acetyl-CoA [mitochondria] + 8 FADH2 [mitochondria] + 10 H+ [mitochondria] + 10 NADH [mitochondria]
   Genes: HADHA

196. (No5)
   1.4468e-05 prot_P11310 [extracellular] + pmet_HMR_3424 [mitochondria] => 11 acetyl-CoA [mitochondria] + 8 FADH2 [mitochondria] + 10 H+ [mitochondria] + 10 NADH [mitochondria]
   Genes: ACADM

197. (No6)
   4.9017e-08 prot_P30084 [extracellular] + pmet_HMR_3424 [mitochondria] => 11 acetyl-CoA [mitochondria] + 8 FADH2 [mitochondria] + 10 H+ [mitochondria] + 10 NADH [mitochondria]
   Genes: ECHS1

198. (No7)
   1.8769e-05 prot_P55084 [extracellular] + pmet_HMR_3424 [mitochondria] => 11 acetyl-CoA [mitochondria] + 8 FADH2 [mitochondria] + 10 H+ [mitochondria] + 10 NADH [mitochondria]
   Genes: HADHB

199. (No8)
   1.5288e-06 prot_Q16836 [extracellular] + pmet_HMR_3424 [mitochondria] => 11 acetyl-CoA [mitochondria] + 8 FADH2 [mitochondria] + 10 H+ [mitochondria] + 10 NADH [mitochondria]
   Genes: HADH

200. (No9)
   1.8769e-05 prot_P42765 [extracellular] + pmet_HMR_3424 [mitochondria] => 11 acetyl-CoA [mitochondria] + 8 FADH2 [mitochondria] + 10 H+ [mitochondria] + 10 NADH [mitochondria]
   Genes: ACAA2

201. (No10)
   2.8637e-08 prot_Q9H845 [extracellular] + pmet_HMR_3424 [mitochondria] => 11 acetyl-CoA [mitochondria] + 8 FADH2 [mitochondria] + 10 H+ [mitochondria] + 10 NADH [mitochondria]
   Genes: ACAD9

202. (arm)
   10,13,16-docosatrienoyl-CoA + 10 CoA + 7 FAD + 10 H2O + 10 NAD+ => pmet_HMR_3425  (mitochondria)
   Genes: ACAA1 or HSD17B10 or ACADVL or HADHA or ACADM or ECHS1 or HADHB or HADH or ACAA2 or ACAD9

203. (No1)
   1.8769e-05 prot_P09110 [extracellular] + pmet_HMR_3425 [mitochondria] => 11 acetyl-CoA [mitochondria] + 7 FADH2 [mitochondria] + 10 H+ [mitochondria] + 10 NADH [mitochondria]
   Genes: ACAA1

204. (No2)
   1.5288e-06 prot_Q99714 [extracellular] + pmet_HMR_3425 [mitochondria] => 11 acetyl-CoA [mitochondria] + 7 FADH2 [mitochondria] + 10 H+ [mitochondria] + 10 NADH [mitochondria]
   Genes: HSD17B10

205. (No3)
   6.825e-06 prot_P49748 [extracellular] + pmet_HMR_3425 [mitochondria] => 11 acetyl-CoA [mitochondria] + 7 FADH2 [mitochondria] + 10 H+ [mitochondria] + 10 NADH [mitochondria]
   Genes: ACADVL

206. (No4)
   2.3837e-06 prot_P40939 [extracellular] + pmet_HMR_3425 [mitochondria] => 11 acetyl-CoA [mitochondria] + 7 FADH2 [mitochondria] + 10 H+ [mitochondria] + 10 NADH [mitochondria]
   Genes: HADHA

207. (No5)
   1.4468e-05 prot_P11310 [extracellular] + pmet_HMR_3425 [mitochondria] => 11 acetyl-CoA [mitochondria] + 7 FADH2 [mitochondria] + 10 H+ [mitochondria] + 10 NADH [mitochondria]
   Genes: ACADM

208. (No6)
   4.9017e-08 prot_P30084 [extracellular] + pmet_HMR_3425 [mitochondria] => 11 acetyl-CoA [mitochondria] + 7 FADH2 [mitochondria] + 10 H+ [mitochondria] + 10 NADH [mitochondria]
   Genes: ECHS1

209. (No7)
   1.8769e-05 prot_P55084 [extracellular] + pmet_HMR_3425 [mitochondria] => 11 acetyl-CoA [mitochondria] + 7 FADH2 [mitochondria] + 10 H+ [mitochondria] + 10 NADH [mitochondria]
   Genes: HADHB

210. (No8)
   1.5288e-06 prot_Q16836 [extracellular] + pmet_HMR_3425 [mitochondria] => 11 acetyl-CoA [mitochondria] + 7 FADH2 [mitochondria] + 10 H+ [mitochondria] + 10 NADH [mitochondria]
   Genes: HADH

211. (No9)
   1.8769e-05 prot_P42765 [extracellular] + pmet_HMR_3425 [mitochondria] => 11 acetyl-CoA [mitochondria] + 7 FADH2 [mitochondria] + 10 H+ [mitochondria] + 10 NADH [mitochondria]
   Genes: ACAA2

212. (No10)
   2.8637e-08 prot_Q9H845 [extracellular] + pmet_HMR_3425 [mitochondria] => 11 acetyl-CoA [mitochondria] + 7 FADH2 [mitochondria] + 10 H+ [mitochondria] + 10 NADH [mitochondria]
   Genes: ACAD9

213. (arm)
   8 CoA + 5 FAD + 8 H2O + linolenoyl-CoA + 8 NAD+ => pmet_HMR_3426  (mitochondria)
   Genes: ACAA1 or HSD17B10 or ACADVL or HADHA or ACADM or ECHS1 or HADHB or HADH or ACAA2 or ACAD9

214. (No1)
   1.8769e-05 prot_P09110 [extracellular] + pmet_HMR_3426 [mitochondria] => 9 acetyl-CoA [mitochondria] + 5 FADH2 [mitochondria] + 8 H+ [mitochondria] + 8 NADH [mitochondria]
   Genes: ACAA1

215. (No2)
   1.223e-06 prot_Q99714 [extracellular] + pmet_HMR_3426 [mitochondria] => 9 acetyl-CoA [mitochondria] + 5 FADH2 [mitochondria] + 8 H+ [mitochondria] + 8 NADH [mitochondria]
   Genes: HSD17B10

216. (No3)
   6.825e-06 prot_P49748 [extracellular] + pmet_HMR_3426 [mitochondria] => 9 acetyl-CoA [mitochondria] + 5 FADH2 [mitochondria] + 8 H+ [mitochondria] + 8 NADH [mitochondria]
   Genes: ACADVL

217. (No4)
   2.3837e-06 prot_P40939 [extracellular] + pmet_HMR_3426 [mitochondria] => 9 acetyl-CoA [mitochondria] + 5 FADH2 [mitochondria] + 8 H+ [mitochondria] + 8 NADH [mitochondria]
   Genes: HADHA

218. (No5)
   1.4468e-05 prot_P11310 [extracellular] + pmet_HMR_3426 [mitochondria] => 9 acetyl-CoA [mitochondria] + 5 FADH2 [mitochondria] + 8 H+ [mitochondria] + 8 NADH [mitochondria]
   Genes: ACADM

219. (No6)
   4.9017e-08 prot_P30084 [extracellular] + pmet_HMR_3426 [mitochondria] => 9 acetyl-CoA [mitochondria] + 5 FADH2 [mitochondria] + 8 H+ [mitochondria] + 8 NADH [mitochondria]
   Genes: ECHS1

220. (No7)
   1.8769e-05 prot_P55084 [extracellular] + pmet_HMR_3426 [mitochondria] => 9 acetyl-CoA [mitochondria] + 5 FADH2 [mitochondria] + 8 H+ [mitochondria] + 8 NADH [mitochondria]
   Genes: HADHB

221. (No8)
   1.223e-06 prot_Q16836 [extracellular] + pmet_HMR_3426 [mitochondria] => 9 acetyl-CoA [mitochondria] + 5 FADH2 [mitochondria] + 8 H+ [mitochondria] + 8 NADH [mitochondria]
   Genes: HADH

222. (No9)
   1.8769e-05 prot_P42765 [extracellular] + pmet_HMR_3426 [mitochondria] => 9 acetyl-CoA [mitochondria] + 5 FADH2 [mitochondria] + 8 H+ [mitochondria] + 8 NADH [mitochondria]
   Genes: ACAA2

223. (No10)
   2.8637e-08 prot_Q9H845 [extracellular] + pmet_HMR_3426 [mitochondria] => 9 acetyl-CoA [mitochondria] + 5 FADH2 [mitochondria] + 8 H+ [mitochondria] + 8 NADH [mitochondria]
   Genes: ACAD9

224. (arm)
   (6Z,9Z,12Z,15Z)-octadecatetraenoyl-CoA + 8 CoA + 4 FAD + 8 H2O + 8 NAD+ => pmet_HMR_9719  (mitochondria)
   Genes: ACAA1 or HSD17B10 or ACADVL or HADHA or ACADM or ECHS1 or HADHB or HADH or ACAA2 or ACAD9

225. (No1)
   1.8769e-05 prot_P09110 [extracellular] + pmet_HMR_9719 [mitochondria] => 9 acetyl-CoA [mitochondria] + 4 FADH2 [mitochondria] + 8 H+ [mitochondria] + 8 NADH [mitochondria]
   Genes: ACAA1

226. (No2)
   1.223e-06 prot_Q99714 [extracellular] + pmet_HMR_9719 [mitochondria] => 9 acetyl-CoA [mitochondria] + 4 FADH2 [mitochondria] + 8 H+ [mitochondria] + 8 NADH [mitochondria]
   Genes: HSD17B10

227. (No3)
   6.825e-06 prot_P49748 [extracellular] + pmet_HMR_9719 [mitochondria] => 9 acetyl-CoA [mitochondria] + 4 FADH2 [mitochondria] + 8 H+ [mitochondria] + 8 NADH [mitochondria]
   Genes: ACADVL

228. (No4)
   2.3837e-06 prot_P40939 [extracellular] + pmet_HMR_9719 [mitochondria] => 9 acetyl-CoA [mitochondria] + 4 FADH2 [mitochondria] + 8 H+ [mitochondria] + 8 NADH [mitochondria]
   Genes: HADHA

229. (No5)
   1.4468e-05 prot_P11310 [extracellular] + pmet_HMR_9719 [mitochondria] => 9 acetyl-CoA [mitochondria] + 4 FADH2 [mitochondria] + 8 H+ [mitochondria] + 8 NADH [mitochondria]
   Genes: ACADM

230. (No6)
   4.9017e-08 prot_P30084 [extracellular] + pmet_HMR_9719 [mitochondria] => 9 acetyl-CoA [mitochondria] + 4 FADH2 [mitochondria] + 8 H+ [mitochondria] + 8 NADH [mitochondria]
   Genes: ECHS1

231. (No7)
   1.8769e-05 prot_P55084 [extracellular] + pmet_HMR_9719 [mitochondria] => 9 acetyl-CoA [mitochondria] + 4 FADH2 [mitochondria] + 8 H+ [mitochondria] + 8 NADH [mitochondria]
   Genes: HADHB

232. (No8)
   1.223e-06 prot_Q16836 [extracellular] + pmet_HMR_9719 [mitochondria] => 9 acetyl-CoA [mitochondria] + 4 FADH2 [mitochondria] + 8 H+ [mitochondria] + 8 NADH [mitochondria]
   Genes: HADH

233. (No9)
   1.8769e-05 prot_P42765 [extracellular] + pmet_HMR_9719 [mitochondria] => 9 acetyl-CoA [mitochondria] + 4 FADH2 [mitochondria] + 8 H+ [mitochondria] + 8 NADH [mitochondria]
   Genes: ACAA2

234. (No10)
   2.8637e-08 prot_Q9H845 [extracellular] + pmet_HMR_9719 [mitochondria] => 9 acetyl-CoA [mitochondria] + 4 FADH2 [mitochondria] + 8 H+ [mitochondria] + 8 NADH [mitochondria]
   Genes: ACAD9

235. (arm)
   (8Z,11Z,14Z,17Z)-eicosatetraenoyl-CoA + 9 CoA + 5 FAD + 9 H2O + 9 NAD+ => pmet_HMR_3427  (mitochondria)
   Genes: ACAA1 or HSD17B10 or ACADVL or HADHA or ACADM or ECHS1 or HADHB or HADH or ACAA2 or ACAD9

236. (No1)
   1.8769e-05 prot_P09110 [extracellular] + pmet_HMR_3427 [mitochondria] => 10 acetyl-CoA [mitochondria] + 5 FADH2 [mitochondria] + 9 H+ [mitochondria] + 9 NADH [mitochondria]
   Genes: ACAA1

237. (No2)
   1.3759e-06 prot_Q99714 [extracellular] + pmet_HMR_3427 [mitochondria] => 10 acetyl-CoA [mitochondria] + 5 FADH2 [mitochondria] + 9 H+ [mitochondria] + 9 NADH [mitochondria]
   Genes: HSD17B10

238. (No3)
   6.825e-06 prot_P49748 [extracellular] + pmet_HMR_3427 [mitochondria] => 10 acetyl-CoA [mitochondria] + 5 FADH2 [mitochondria] + 9 H+ [mitochondria] + 9 NADH [mitochondria]
   Genes: ACADVL

239. (No4)
   2.3837e-06 prot_P40939 [extracellular] + pmet_HMR_3427 [mitochondria] => 10 acetyl-CoA [mitochondria] + 5 FADH2 [mitochondria] + 9 H+ [mitochondria] + 9 NADH [mitochondria]
   Genes: HADHA

240. (No5)
   1.4468e-05 prot_P11310 [extracellular] + pmet_HMR_3427 [mitochondria] => 10 acetyl-CoA [mitochondria] + 5 FADH2 [mitochondria] + 9 H+ [mitochondria] + 9 NADH [mitochondria]
   Genes: ACADM

241. (No6)
   4.9017e-08 prot_P30084 [extracellular] + pmet_HMR_3427 [mitochondria] => 10 acetyl-CoA [mitochondria] + 5 FADH2 [mitochondria] + 9 H+ [mitochondria] + 9 NADH [mitochondria]
   Genes: ECHS1

242. (No7)
   1.8769e-05 prot_P55084 [extracellular] + pmet_HMR_3427 [mitochondria] => 10 acetyl-CoA [mitochondria] + 5 FADH2 [mitochondria] + 9 H+ [mitochondria] + 9 NADH [mitochondria]
   Genes: HADHB

243. (No8)
   1.3759e-06 prot_Q16836 [extracellular] + pmet_HMR_3427 [mitochondria] => 10 acetyl-CoA [mitochondria] + 5 FADH2 [mitochondria] + 9 H+ [mitochondria] + 9 NADH [mitochondria]
   Genes: HADH

244. (No9)
   1.8769e-05 prot_P42765 [extracellular] + pmet_HMR_3427 [mitochondria] => 10 acetyl-CoA [mitochondria] + 5 FADH2 [mitochondria] + 9 H+ [mitochondria] + 9 NADH [mitochondria]
   Genes: ACAA2

245. (No10)
   2.8637e-08 prot_Q9H845 [extracellular] + pmet_HMR_3427 [mitochondria] => 10 acetyl-CoA [mitochondria] + 5 FADH2 [mitochondria] + 9 H+ [mitochondria] + 9 NADH [mitochondria]
   Genes: ACAD9

246. (arm)
   (5Z,8Z,11Z,14Z,17Z)-eicosapentaenoyl-CoA + 9 CoA + 4 FAD + 9 H2O + 9 NAD+ => pmet_HMR_3428  (mitochondria)
   Genes: ACAA1 or HSD17B10 or ACADVL or HADHA or ACADM or ECHS1 or HADHB or HADH or ACAA2 or ACAD9

247. (No1)
   1.8769e-05 prot_P09110 [extracellular] + pmet_HMR_3428 [mitochondria] => 10 acetyl-CoA [mitochondria] + 4 FADH2 [mitochondria] + 9 H+ [mitochondria] + 9 NADH [mitochondria]
   Genes: ACAA1

248. (No2)
   1.3759e-06 prot_Q99714 [extracellular] + pmet_HMR_3428 [mitochondria] => 10 acetyl-CoA [mitochondria] + 4 FADH2 [mitochondria] + 9 H+ [mitochondria] + 9 NADH [mitochondria]
   Genes: HSD17B10

249. (No3)
   6.825e-06 prot_P49748 [extracellular] + pmet_HMR_3428 [mitochondria] => 10 acetyl-CoA [mitochondria] + 4 FADH2 [mitochondria] + 9 H+ [mitochondria] + 9 NADH [mitochondria]
   Genes: ACADVL

250. (No4)
   2.3837e-06 prot_P40939 [extracellular] + pmet_HMR_3428 [mitochondria] => 10 acetyl-CoA [mitochondria] + 4 FADH2 [mitochondria] + 9 H+ [mitochondria] + 9 NADH [mitochondria]
   Genes: HADHA

251. (No5)
   1.4468e-05 prot_P11310 [extracellular] + pmet_HMR_3428 [mitochondria] => 10 acetyl-CoA [mitochondria] + 4 FADH2 [mitochondria] + 9 H+ [mitochondria] + 9 NADH [mitochondria]
   Genes: ACADM

252. (No6)
   4.9017e-08 prot_P30084 [extracellular] + pmet_HMR_3428 [mitochondria] => 10 acetyl-CoA [mitochondria] + 4 FADH2 [mitochondria] + 9 H+ [mitochondria] + 9 NADH [mitochondria]
   Genes: ECHS1

253. (No7)
   1.8769e-05 prot_P55084 [extracellular] + pmet_HMR_3428 [mitochondria] => 10 acetyl-CoA [mitochondria] + 4 FADH2 [mitochondria] + 9 H+ [mitochondria] + 9 NADH [mitochondria]
   Genes: HADHB

254. (No8)
   1.3759e-06 prot_Q16836 [extracellular] + pmet_HMR_3428 [mitochondria] => 10 acetyl-CoA [mitochondria] + 4 FADH2 [mitochondria] + 9 H+ [mitochondria] + 9 NADH [mitochondria]
   Genes: HADH

255. (No9)
   1.8769e-05 prot_P42765 [extracellular] + pmet_HMR_3428 [mitochondria] => 10 acetyl-CoA [mitochondria] + 4 FADH2 [mitochondria] + 9 H+ [mitochondria] + 9 NADH [mitochondria]
   Genes: ACAA2

256. (No10)
   2.8637e-08 prot_Q9H845 [extracellular] + pmet_HMR_3428 [mitochondria] => 10 acetyl-CoA [mitochondria] + 4 FADH2 [mitochondria] + 9 H+ [mitochondria] + 9 NADH [mitochondria]
   Genes: ACAD9

257. (arm)
   (7Z,10Z,13Z,16Z,19Z)-docosapentaenoyl-CoA + 10 CoA + 5 FAD + 10 H2O + 10 NAD+ => pmet_HMR_3429  (mitochondria)
   Genes: ACAA1 or HSD17B10 or ACADVL or HADHA or ACADM or ECHS1 or HADHB or HADH or ACAA2 or ACAD9

258. (No1)
   1.8769e-05 prot_P09110 [extracellular] + pmet_HMR_3429 [mitochondria] => 11 acetyl-CoA [mitochondria] + 5 FADH2 [mitochondria] + 10 H+ [mitochondria] + 10 NADH [mitochondria]
   Genes: ACAA1

259. (No2)
   1.5288e-06 prot_Q99714 [extracellular] + pmet_HMR_3429 [mitochondria] => 11 acetyl-CoA [mitochondria] + 5 FADH2 [mitochondria] + 10 H+ [mitochondria] + 10 NADH [mitochondria]
   Genes: HSD17B10

260. (No3)
   6.825e-06 prot_P49748 [extracellular] + pmet_HMR_3429 [mitochondria] => 11 acetyl-CoA [mitochondria] + 5 FADH2 [mitochondria] + 10 H+ [mitochondria] + 10 NADH [mitochondria]
   Genes: ACADVL

261. (No4)
   2.3837e-06 prot_P40939 [extracellular] + pmet_HMR_3429 [mitochondria] => 11 acetyl-CoA [mitochondria] + 5 FADH2 [mitochondria] + 10 H+ [mitochondria] + 10 NADH [mitochondria]
   Genes: HADHA

262. (No5)
   1.4468e-05 prot_P11310 [extracellular] + pmet_HMR_3429 [mitochondria] => 11 acetyl-CoA [mitochondria] + 5 FADH2 [mitochondria] + 10 H+ [mitochondria] + 10 NADH [mitochondria]
   Genes: ACADM

263. (No6)
   4.9017e-08 prot_P30084 [extracellular] + pmet_HMR_3429 [mitochondria] => 11 acetyl-CoA [mitochondria] + 5 FADH2 [mitochondria] + 10 H+ [mitochondria] + 10 NADH [mitochondria]
   Genes: ECHS1

264. (No7)
   1.8769e-05 prot_P55084 [extracellular] + pmet_HMR_3429 [mitochondria] => 11 acetyl-CoA [mitochondria] + 5 FADH2 [mitochondria] + 10 H+ [mitochondria] + 10 NADH [mitochondria]
   Genes: HADHB

265. (No8)
   1.5288e-06 prot_Q16836 [extracellular] + pmet_HMR_3429 [mitochondria] => 11 acetyl-CoA [mitochondria] + 5 FADH2 [mitochondria] + 10 H+ [mitochondria] + 10 NADH [mitochondria]
   Genes: HADH

266. (No9)
   1.8769e-05 prot_P42765 [extracellular] + pmet_HMR_3429 [mitochondria] => 11 acetyl-CoA [mitochondria] + 5 FADH2 [mitochondria] + 10 H+ [mitochondria] + 10 NADH [mitochondria]
   Genes: ACAA2

267. (No10)
   2.8637e-08 prot_Q9H845 [extracellular] + pmet_HMR_3429 [mitochondria] => 11 acetyl-CoA [mitochondria] + 5 FADH2 [mitochondria] + 10 H+ [mitochondria] + 10 NADH [mitochondria]
   Genes: ACAD9

268. (arm)
   (4Z,7Z,10Z,13Z,16Z,19Z)-docosahexaenoyl-CoA + 10 CoA + 4 FAD + 10 H2O + 10 NAD+ => pmet_HMR_3430  (mitochondria)
   Genes: ACAA1 or HSD17B10 or ACADVL or HADHA or ACADM or ECHS1 or HADHB or HADH or ACAA2 or ACAD9

269. (No1)
   1.8769e-05 prot_P09110 [extracellular] + pmet_HMR_3430 [mitochondria] => 11 acetyl-CoA [mitochondria] + 4 FADH2 [mitochondria] + 10 H+ [mitochondria] + 10 NADH [mitochondria]
   Genes: ACAA1

270. (No2)
   1.5288e-06 prot_Q99714 [extracellular] + pmet_HMR_3430 [mitochondria] => 11 acetyl-CoA [mitochondria] + 4 FADH2 [mitochondria] + 10 H+ [mitochondria] + 10 NADH [mitochondria]
   Genes: HSD17B10

271. (No3)
   6.825e-06 prot_P49748 [extracellular] + pmet_HMR_3430 [mitochondria] => 11 acetyl-CoA [mitochondria] + 4 FADH2 [mitochondria] + 10 H+ [mitochondria] + 10 NADH [mitochondria]
   Genes: ACADVL

272. (No4)
   2.3837e-06 prot_P40939 [extracellular] + pmet_HMR_3430 [mitochondria] => 11 acetyl-CoA [mitochondria] + 4 FADH2 [mitochondria] + 10 H+ [mitochondria] + 10 NADH [mitochondria]
   Genes: HADHA

273. (No5)
   1.4468e-05 prot_P11310 [extracellular] + pmet_HMR_3430 [mitochondria] => 11 acetyl-CoA [mitochondria] + 4 FADH2 [mitochondria] + 10 H+ [mitochondria] + 10 NADH [mitochondria]
   Genes: ACADM

274. (No6)
   4.9017e-08 prot_P30084 [extracellular] + pmet_HMR_3430 [mitochondria] => 11 acetyl-CoA [mitochondria] + 4 FADH2 [mitochondria] + 10 H+ [mitochondria] + 10 NADH [mitochondria]
   Genes: ECHS1

275. (No7)
   1.8769e-05 prot_P55084 [extracellular] + pmet_HMR_3430 [mitochondria] => 11 acetyl-CoA [mitochondria] + 4 FADH2 [mitochondria] + 10 H+ [mitochondria] + 10 NADH [mitochondria]
   Genes: HADHB

276. (No8)
   1.5288e-06 prot_Q16836 [extracellular] + pmet_HMR_3430 [mitochondria] => 11 acetyl-CoA [mitochondria] + 4 FADH2 [mitochondria] + 10 H+ [mitochondria] + 10 NADH [mitochondria]
   Genes: HADH

277. (No9)
   1.8769e-05 prot_P42765 [extracellular] + pmet_HMR_3430 [mitochondria] => 11 acetyl-CoA [mitochondria] + 4 FADH2 [mitochondria] + 10 H+ [mitochondria] + 10 NADH [mitochondria]
   Genes: ACAA2

278. (No10)
   2.8637e-08 prot_Q9H845 [extracellular] + pmet_HMR_3430 [mitochondria] => 11 acetyl-CoA [mitochondria] + 4 FADH2 [mitochondria] + 10 H+ [mitochondria] + 10 NADH [mitochondria]
   Genes: ACAD9

279. (arm)
   (11Z,14Z,17Z)-eicosatrienoyl-CoA + 9 CoA + 6 FAD + 9 H2O + 9 NAD+ => pmet_HMR_3431  (mitochondria)
   Genes: ACAA1 or HSD17B10 or ACADVL or HADHA or ACADM or ECHS1 or HADHB or HADH or ACAA2 or ACAD9

280. (No1)
   1.8769e-05 prot_P09110 [extracellular] + pmet_HMR_3431 [mitochondria] => 10 acetyl-CoA [mitochondria] + 6 FADH2 [mitochondria] + 9 H+ [mitochondria] + 9 NADH [mitochondria]
   Genes: ACAA1

281. (No2)
   1.3759e-06 prot_Q99714 [extracellular] + pmet_HMR_3431 [mitochondria] => 10 acetyl-CoA [mitochondria] + 6 FADH2 [mitochondria] + 9 H+ [mitochondria] + 9 NADH [mitochondria]
   Genes: HSD17B10

282. (No3)
   6.825e-06 prot_P49748 [extracellular] + pmet_HMR_3431 [mitochondria] => 10 acetyl-CoA [mitochondria] + 6 FADH2 [mitochondria] + 9 H+ [mitochondria] + 9 NADH [mitochondria]
   Genes: ACADVL

283. (No4)
   2.3837e-06 prot_P40939 [extracellular] + pmet_HMR_3431 [mitochondria] => 10 acetyl-CoA [mitochondria] + 6 FADH2 [mitochondria] + 9 H+ [mitochondria] + 9 NADH [mitochondria]
   Genes: HADHA

284. (No5)
   1.4468e-05 prot_P11310 [extracellular] + pmet_HMR_3431 [mitochondria] => 10 acetyl-CoA [mitochondria] + 6 FADH2 [mitochondria] + 9 H+ [mitochondria] + 9 NADH [mitochondria]
   Genes: ACADM

285. (No6)
   4.9017e-08 prot_P30084 [extracellular] + pmet_HMR_3431 [mitochondria] => 10 acetyl-CoA [mitochondria] + 6 FADH2 [mitochondria] + 9 H+ [mitochondria] + 9 NADH [mitochondria]
   Genes: ECHS1

286. (No7)
   1.8769e-05 prot_P55084 [extracellular] + pmet_HMR_3431 [mitochondria] => 10 acetyl-CoA [mitochondria] + 6 FADH2 [mitochondria] + 9 H+ [mitochondria] + 9 NADH [mitochondria]
   Genes: HADHB

287. (No8)
   1.3759e-06 prot_Q16836 [extracellular] + pmet_HMR_3431 [mitochondria] => 10 acetyl-CoA [mitochondria] + 6 FADH2 [mitochondria] + 9 H+ [mitochondria] + 9 NADH [mitochondria]
   Genes: HADH

288. (No9)
   1.8769e-05 prot_P42765 [extracellular] + pmet_HMR_3431 [mitochondria] => 10 acetyl-CoA [mitochondria] + 6 FADH2 [mitochondria] + 9 H+ [mitochondria] + 9 NADH [mitochondria]
   Genes: ACAA2

289. (No10)
   2.8637e-08 prot_Q9H845 [extracellular] + pmet_HMR_3431 [mitochondria] => 10 acetyl-CoA [mitochondria] + 6 FADH2 [mitochondria] + 9 H+ [mitochondria] + 9 NADH [mitochondria]
   Genes: ACAD9

290. (arm)
   13,16,19-docosatrienoyl-CoA + 10 CoA + 7 FAD + 10 H2O + 10 NAD+ => pmet_HMR_3432  (mitochondria)
   Genes: ACAA1 or HSD17B10 or ACADVL or HADHA or ACADM or ECHS1 or HADHB or HADH or ACAA2 or ACAD9

291. (No1)
   1.8769e-05 prot_P09110 [extracellular] + pmet_HMR_3432 [mitochondria] => 11 acetyl-CoA [mitochondria] + 7 FADH2 [mitochondria] + 10 H+ [mitochondria] + 10 NADH [mitochondria]
   Genes: ACAA1

292. (No2)
   1.5288e-06 prot_Q99714 [extracellular] + pmet_HMR_3432 [mitochondria] => 11 acetyl-CoA [mitochondria] + 7 FADH2 [mitochondria] + 10 H+ [mitochondria] + 10 NADH [mitochondria]
   Genes: HSD17B10

293. (No3)
   6.825e-06 prot_P49748 [extracellular] + pmet_HMR_3432 [mitochondria] => 11 acetyl-CoA [mitochondria] + 7 FADH2 [mitochondria] + 10 H+ [mitochondria] + 10 NADH [mitochondria]
   Genes: ACADVL

294. (No4)
   2.3837e-06 prot_P40939 [extracellular] + pmet_HMR_3432 [mitochondria] => 11 acetyl-CoA [mitochondria] + 7 FADH2 [mitochondria] + 10 H+ [mitochondria] + 10 NADH [mitochondria]
   Genes: HADHA

295. (No5)
   1.4468e-05 prot_P11310 [extracellular] + pmet_HMR_3432 [mitochondria] => 11 acetyl-CoA [mitochondria] + 7 FADH2 [mitochondria] + 10 H+ [mitochondria] + 10 NADH [mitochondria]
   Genes: ACADM

296. (No6)
   4.9017e-08 prot_P30084 [extracellular] + pmet_HMR_3432 [mitochondria] => 11 acetyl-CoA [mitochondria] + 7 FADH2 [mitochondria] + 10 H+ [mitochondria] + 10 NADH [mitochondria]
   Genes: ECHS1

297. (No7)
   1.8769e-05 prot_P55084 [extracellular] + pmet_HMR_3432 [mitochondria] => 11 acetyl-CoA [mitochondria] + 7 FADH2 [mitochondria] + 10 H+ [mitochondria] + 10 NADH [mitochondria]
   Genes: HADHB

298. (No8)
   1.5288e-06 prot_Q16836 [extracellular] + pmet_HMR_3432 [mitochondria] => 11 acetyl-CoA [mitochondria] + 7 FADH2 [mitochondria] + 10 H+ [mitochondria] + 10 NADH [mitochondria]
   Genes: HADH

299. (No9)
   1.8769e-05 prot_P42765 [extracellular] + pmet_HMR_3432 [mitochondria] => 11 acetyl-CoA [mitochondria] + 7 FADH2 [mitochondria] + 10 H+ [mitochondria] + 10 NADH [mitochondria]
   Genes: ACAA2

300. (No10)
   2.8637e-08 prot_Q9H845 [extracellular] + pmet_HMR_3432 [mitochondria] => 11 acetyl-CoA [mitochondria] + 7 FADH2 [mitochondria] + 10 H+ [mitochondria] + 10 NADH [mitochondria]
   Genes: ACAD9

301. (arm)
   10,13,16,19-docosatetraenoyl-CoA + 10 CoA + 6 FAD + 10 H2O + 10 NAD+ => pmet_HMR_3433  (mitochondria)
   Genes: ACAA1 or HSD17B10 or ACADVL or HADHA or ACADM or ECHS1 or HADHB or HADH or ACAA2 or ACAD9

302. (No1)
   1.8769e-05 prot_P09110 [extracellular] + pmet_HMR_3433 [mitochondria] => 11 acetyl-CoA [mitochondria] + 6 FADH2 [mitochondria] + 10 H+ [mitochondria] + 10 NADH [mitochondria]
   Genes: ACAA1

303. (No2)
   1.5288e-06 prot_Q99714 [extracellular] + pmet_HMR_3433 [mitochondria] => 11 acetyl-CoA [mitochondria] + 6 FADH2 [mitochondria] + 10 H+ [mitochondria] + 10 NADH [mitochondria]
   Genes: HSD17B10

304. (No3)
   6.825e-06 prot_P49748 [extracellular] + pmet_HMR_3433 [mitochondria] => 11 acetyl-CoA [mitochondria] + 6 FADH2 [mitochondria] + 10 H+ [mitochondria] + 10 NADH [mitochondria]
   Genes: ACADVL

305. (No4)
   2.3837e-06 prot_P40939 [extracellular] + pmet_HMR_3433 [mitochondria] => 11 acetyl-CoA [mitochondria] + 6 FADH2 [mitochondria] + 10 H+ [mitochondria] + 10 NADH [mitochondria]
   Genes: HADHA

306. (No5)
   1.4468e-05 prot_P11310 [extracellular] + pmet_HMR_3433 [mitochondria] => 11 acetyl-CoA [mitochondria] + 6 FADH2 [mitochondria] + 10 H+ [mitochondria] + 10 NADH [mitochondria]
   Genes: ACADM

307. (No6)
   4.9017e-08 prot_P30084 [extracellular] + pmet_HMR_3433 [mitochondria] => 11 acetyl-CoA [mitochondria] + 6 FADH2 [mitochondria] + 10 H+ [mitochondria] + 10 NADH [mitochondria]
   Genes: ECHS1

308. (No7)
   1.8769e-05 prot_P55084 [extracellular] + pmet_HMR_3433 [mitochondria] => 11 acetyl-CoA [mitochondria] + 6 FADH2 [mitochondria] + 10 H+ [mitochondria] + 10 NADH [mitochondria]
   Genes: HADHB

309. (No8)
   1.5288e-06 prot_Q16836 [extracellular] + pmet_HMR_3433 [mitochondria] => 11 acetyl-CoA [mitochondria] + 6 FADH2 [mitochondria] + 10 H+ [mitochondria] + 10 NADH [mitochondria]
   Genes: HADH

310. (No9)
   1.8769e-05 prot_P42765 [extracellular] + pmet_HMR_3433 [mitochondria] => 11 acetyl-CoA [mitochondria] + 6 FADH2 [mitochondria] + 10 H+ [mitochondria] + 10 NADH [mitochondria]
   Genes: ACAA2

311. (No10)
   2.8637e-08 prot_Q9H845 [extracellular] + pmet_HMR_3433 [mitochondria] => 11 acetyl-CoA [mitochondria] + 6 FADH2 [mitochondria] + 10 H+ [mitochondria] + 10 NADH [mitochondria]
   Genes: ACAD9

Subsystem: Beta oxidation of even-chain fatty acids (mitochondrial)